Transport, periplasmatic in Escherichia coli KTE31 (part 5 of 6)
Subsystem of AGORA2 Escherichia coli KTE31, a genome-scale metabolic model of Escherichia coli KTE31, version 2.01. It holds 1072 reactions.

716. Misonidazole diffusion extracellular to periplasm (MISOtex)
   Misonidazole [extracellular space] ⇌ Misonidazole [periplasm]

717. Menaquinone Secretion/ Uptake (Menaquinone 8), periplasmatic (MK8tpp)
   Menaquinone 8 [cytosol] ⇌ Menaquinone 8 [periplasm]

718. Menaquinone 8 diffusion extracellular to periplasm (MQN8tex)
   Menaquinone 8 [extracellular space] ⇌ Menaquinone 8 [periplasm]

719. Mn2+ diffusion extracellular to periplasm (MN2tex)
   Mn2+ [extracellular space] ⇌ Mn2+ [periplasm]

720. manganese transport in via proton symport, periplasmatic (MNt2pp)
   proton [periplasm] + Mn2+ [periplasm] → proton [cytosol] + Mn2+ [cytosol]

721. D-Mannitol diffusion extracellular to periplasm (MNLtex)
   D-Mannitol [extracellular space] ⇌ D-Mannitol [periplasm]

722. mannitol transport via PEP:Pyr PTS, periplasmatic (MNLptspp)
   D-Mannitol [periplasm] + Phosphoenolpyruvate [cytosol] → D-Mannitol 1-phosphate [cytosol] + Pyruvate [cytosol]

723. 3-(n-Morpholino)Propanesulfonic Acid diffusion extracellular to periplasm (MOPStex)
   3-(n-Morpholino)Propanesulfonic Acid [extracellular space] ⇌ 3-(n-Morpholino)Propanesulfonic Acid [periplasm]

724. MOPS transport via ABC system, periplasmatic (MOPSabcpp)
   ATP [cytosol] + Water [cytosol] + 3-(n-Morpholino)Propanesulfonic Acid [periplasm] → ADP [cytosol] + proton [cytosol] + 3-(n-Morpholino)Propanesulfonic Acid [cytosol] + hydrogenphosphate [cytosol]

725. Morphine 3-Glucuronide diffusion extracellular to periplasm (MRPHN_3GLCtex)
   Morphine 3-Glucuronide [extracellular space] ⇌ Morphine 3-Glucuronide [periplasm]

726. Glucuronate transport in via proton symport Morphine 3-Glucuronide, periplasmatic (MRPHN_3GLCt2pp)
   proton [periplasm] + Morphine 3-Glucuronide [periplasm] → proton [cytosol] + Morphine 3-Glucuronide [cytosol]

727. Morphine 6-Glucuronide diffusion extracellular to periplasm (MRPHN_6GLCtex)
   Morphine 6-Glucuronide [extracellular space] ⇌ Morphine 6-Glucuronide [periplasm]

728. Glucuronate transport in via proton symport Morphine 6-Glucuronide, periplasmatic (MRPHN_6GLCt2pp)
   proton [periplasm] + Morphine 6-Glucuronide [periplasm] → proton [cytosol] + Morphine 6-Glucuronide [cytosol]

729. beta-glucuronidase reaction product export Morphine, periplasmatic (MRPHNtepp)
   Morphine [cytosol] → Morphine [periplasm]

730. Morphine diffusion extracellular to periplasm (MRPHNtex)
   Morphine [extracellular space] ⇌ Morphine [periplasm]

731. methanesulfonate diffusion extracellular to periplasm (MSO3tex)
   methanesulfonate [extracellular space] ⇌ methanesulfonate [periplasm]

732. methanesulfonate transport via ABC system (periplasm), periplasmatic (MSO3abcpp)
   ATP [cytosol] + Water [cytosol] + methanesulfonate [periplasm] → ADP [cytosol] + proton [cytosol] + methanesulfonate [cytosol] + hydrogenphosphate [cytosol]

733. Metronidazole Beta-D-Glucuronide diffusion extracellular to periplasm (MTZ_GLCtex)
   Metronidazole Beta-D-Glucuronide [extracellular space] ⇌ Metronidazole Beta-D-Glucuronide [periplasm]

734. Glucuronate transport in via proton symport Metronidazole Beta-D-Glucuronide, periplasmatic (MTZ_GLCt2pp)
   proton [periplasm] + Metronidazole Beta-D-Glucuronide [periplasm] → proton [cytosol] + Metronidazole Beta-D-Glucuronide [cytosol]

735. beta-glucuronidase reaction product export Metronidazole, periplasmatic (MTZtepp)
   Metronidazole [cytosol] → Metronidazole [periplasm]

736. Metronidazole diffusion extracellular to periplasm (MTZtex)
   Metronidazole [extracellular space] ⇌ Metronidazole [periplasm]

737. Sodium diffusion extracellular to periplasm (NA1tex)
   Sodium [extracellular space] ⇌ Sodium [periplasm]

738. Sodium Proton Antiporter (H:Na Is 1:1), periplasmatic (NAt3_1pp)
   proton [periplasm] + Sodium [cytosol] ⇌ proton [cytosol] + Sodium [periplasm]

739. Nitrosochloramphenicol diffusion extracellular to periplasm (NCHLPHNCLtex)
   Nitrosochloramphenicol [extracellular space] ⇌ Nitrosochloramphenicol [periplasm]

740. Transport of Ammonium ion, periplasmatic (NH4tbpp)
   Ammonium [periplasm] ⇌ Ammonium [cytosol]

741. Ammonium diffusion extracellular to periplasm (NH4tex)
   Ammonium [extracellular space] ⇌ Ammonium [periplasm]

742. NMN diffusion extracellular to periplasm (NMNtex)
   NMN [extracellular space] ⇌ NMN [periplasm]

743. NMN permease, periplasmatic (NMNPpp)
   NMN [periplasm] → NMN [cytosol]

744. Nitrite diffusion extracellular to periplasm (NO2tex)
   Nitrite [extracellular space] ⇌ Nitrite [periplasm]

745. nitrite transport in via proton symport, irreversible, periplasmatic (NO2t2pp)
   proton [periplasm] + Nitrite [periplasm] → proton [cytosol] + Nitrite [cytosol]

746. nitrate transport in via nitrite antiport, periplasmatic (NO3t7pp)
   Nitrite [cytosol] + Nitrate [periplasm] → Nitrite [periplasm] + Nitrate [cytosol]

747. Nitrate diffusion extracellular to periplasm (NO3tex)
   Nitrate [extracellular space] ⇌ Nitrate [periplasm]

748. Nisoldipine (M5) Glucuronide diffusion extracellular to periplasm (NSLDP_M5_GLCtex)
   Nisoldipine (M5) Glucuronide [extracellular space] ⇌ Nisoldipine (M5) Glucuronide [periplasm]

749. Glucuronate transport in via proton symport Nisoldipine (M5) Glucuronide, periplasmatic (NSLDP_M5_GLCt2pp)
   proton [periplasm] + Nisoldipine (M5) Glucuronide [periplasm] → proton [cytosol] + Nisoldipine (M5) Glucuronide [cytosol]

750. beta-glucuronidase reaction product export Nisoldipine (M5), periplasmatic (NSLDP_M5tepp)
   Nisoldipine (M5) [cytosol] → Nisoldipine (M5) [periplasm]

751. Nisoldipine (M5) diffusion extracellular to periplasm (NSLDP_M5tex)
   Nisoldipine (M5) [extracellular space] ⇌ Nisoldipine (M5) [periplasm]

752. Norverapamil Glucuronide diffusion extracellular to periplasm (NVERP_GLCtex)
   Norverapamil Glucuronide [extracellular space] ⇌ Norverapamil Glucuronide [periplasm]

753. Glucuronate transport in via proton symport Norverapamil Glucuronide, periplasmatic (NVERP_GLCt2pp)
   proton [periplasm] + Norverapamil Glucuronide [periplasm] → proton [cytosol] + Norverapamil Glucuronide [cytosol]

754. Norverapamil diffusion extracellular to periplasm (NVERPtex)
   Norverapamil [extracellular space] ⇌ Norverapamil [periplasm]

755. Nitrazepam, Benzalin, Neozepam diffusion extracellular to periplasm (NZPtex)
   Nitrazepam, Benzalin, Neozepam [extracellular space] ⇌ Nitrazepam, Benzalin, Neozepam [periplasm]

756. N-Hydroxylated Phenacetin Glucuronide diffusion extracellular to periplasm (N_OH_PHTN_GLCtex)
   N-Hydroxylated Phenacetin Glucuronide [extracellular space] ⇌ N-Hydroxylated Phenacetin Glucuronide [periplasm]

757. Glucuronate transport in via proton symport N-Hydroxylated Phenacetin Glucuronide, periplasmatic (N_OH_PHTN_GLCt2pp)
   N-Hydroxylated Phenacetin Glucuronide [periplasm] + proton [periplasm] → N-Hydroxylated Phenacetin Glucuronide [cytosol] + proton [cytosol]

758. beta-glucuronidase reaction product export N-Hydroxylated Phenacetin, periplasmatic (N_OH_PHTNtepp)
   N-Hydroxylated Phenacetin [cytosol] → N-Hydroxylated Phenacetin [periplasm]

759. N-Hydroxylated Phenacetin diffusion extracellular to periplasm (N_OH_PHTNtex)
   N-Hydroxylated Phenacetin [extracellular space] ⇌ N-Hydroxylated Phenacetin [periplasm]

760. O2 transport in via diffusion, periplasmatic (O2t5ipp)
   O2 [periplasm] → O2 [cytosol]

761. O2 diffusion extracellular to periplasm (O2tex)
   O2 [extracellular space] ⇌ O2 [periplasm]

762. octadecanoate (n-C18:0) diffusion extracellular to periplasm (OCDCAtex)
   octadecanoate (n-C18:0) [extracellular space] ⇌ octadecanoate (n-C18:0) [periplasm]

763. Octadecanoate transport via proton symport, periplasmatic (OCDCAt2pp)
   proton [periplasm] + octadecanoate (n-C18:0) [periplasm] → proton [cytosol] + octadecanoate (n-C18:0) [cytosol]

764. O-Desmethylepigalantamine Glucuronide diffusion extracellular to periplasm (ODSM_EGLTMN_GLCtex)
   O-Desmethylepigalantamine Glucuronide [extracellular space] ⇌ O-Desmethylepigalantamine Glucuronide [periplasm]

765. Glucuronate transport in via proton symport O-Desmethylepigalantamine Glucuronide, periplasmatic (ODSM_EGLTMN_GLCt2pp)
   proton [periplasm] + O-Desmethylepigalantamine Glucuronide [periplasm] → proton [cytosol] + O-Desmethylepigalantamine Glucuronide [cytosol]

766. beta-glucuronidase reaction product export O-Desmethylepigalantamine, periplasmatic (ODSM_EGLTMNtepp)
   O-Desmethylepigalantamine [cytosol] → O-Desmethylepigalantamine [periplasm]

767. O-Desmethylepigalantamine diffusion extracellular to periplasm (ODSM_EGLTMNtex)
   O-Desmethylepigalantamine [extracellular space] ⇌ O-Desmethylepigalantamine [periplasm]

768. O-Desmethylgalantamine Glucuronide diffusion extracellular to periplasm (ODSM_GLTMN_GLCtex)
   O-Desmethylgalantamine Glucuronide [extracellular space] ⇌ O-Desmethylgalantamine Glucuronide [periplasm]

769. Glucuronate transport in via proton symport O-Desmethylgalantamine Glucuronide, periplasmatic (ODSM_GLTMN_GLCt2pp)
   proton [periplasm] + O-Desmethylgalantamine Glucuronide [periplasm] → proton [cytosol] + O-Desmethylgalantamine Glucuronide [cytosol]

770. beta-glucuronidase reaction product export O-Desmethylgalantamine, periplasmatic (ODSM_GLTMNtepp)
   O-Desmethylgalantamine [cytosol] → O-Desmethylgalantamine [periplasm]

771. O-Desmethylgalantamine diffusion extracellular to periplasm (ODSM_GLTMNtex)
   O-Desmethylgalantamine [extracellular space] ⇌ O-Desmethylgalantamine [periplasm]

772. Etravarine Monohydroxylated Glucuronide (M7) diffusion extracellular to periplasm (OH_ETR_GLCtex)
   Etravarine Monohydroxylated Glucuronide (M7) [extracellular space] ⇌ Etravarine Monohydroxylated Glucuronide (M7) [periplasm]

773. Glucuronate transport in via proton symport Etravarine Monohydroxylated Glucuronide (M7), periplasmatic (OH_ETR_GLCt2pp)
   proton [periplasm] + Etravarine Monohydroxylated Glucuronide (M7) [periplasm] → proton [cytosol] + Etravarine Monohydroxylated Glucuronide (M7) [cytosol]

774. beta-glucuronidase reaction product export Etravarine Monohydroxylated (M1  M2  M3), periplasmatic (OH_ETRtepp)
   Etravarine Monohydroxylated (M1, M2, M3) [cytosol] → Etravarine Monohydroxylated (M1, M2, M3) [periplasm]

775. Etravarine Monohydroxylated (M1, M2, M3) diffusion extracellular to periplasm (OH_ETRtex)
   Etravarine Monohydroxylated (M1, M2, M3) [extracellular space] ⇌ Etravarine Monohydroxylated (M1, M2, M3) [periplasm]

776. Phenobarbital O-Glucuronide diffusion extracellular to periplasm (OH_PBL_GLCtex)
   Phenobarbital O-Glucuronide [extracellular space] ⇌ Phenobarbital O-Glucuronide [periplasm]

777. Glucuronate transport in via proton symport Phenobarbital O-Glucuronide, periplasmatic (OH_PBL_GLCt2pp)
   proton [periplasm] + Phenobarbital O-Glucuronide [periplasm] → proton [cytosol] + Phenobarbital O-Glucuronide [cytosol]

778. beta-glucuronidase reaction product export P-Hydroxyphenobarbital, periplasmatic (OH_PBLtepp)
   P-Hydroxyphenobarbital [cytosol] → P-Hydroxyphenobarbital [periplasm]

779. P-Hydroxyphenobarbital diffusion extracellular to periplasm (OH_PBLtex)
   P-Hydroxyphenobarbital [extracellular space] ⇌ P-Hydroxyphenobarbital [periplasm]

780. Lead diffusion extracellular to periplasm (PBtex)
   Lead [extracellular space] ⇌ Lead [periplasm]

781. Lead (Pb+2) ABC transporter, periplasmatic (PBtpp)
   ATP [cytosol] + Water [cytosol] + Lead [cytosol] → ADP [cytosol] + proton [cytosol] + Lead [periplasm] + hydrogenphosphate [cytosol]

782. p-Cresol diffusion extracellular to periplasm (PCRESOLtex)
   p-Cresol [extracellular space] ⇌ p-Cresol [periplasm]

783. p-cresol transport via proton symport, periplasmatic (PCRESOLt2rpp)
   proton [periplasm] + p-Cresol [periplasm] ⇌ proton [cytosol] + p-Cresol [cytosol]

784. Protoheme diffusion extracellular to periplasm (PHEMEtex)
   Protoheme [extracellular space] ⇌ Protoheme [periplasm]

785. Heme transport via ABC system, periplasmatic (HEMEtipp)
   ATP [cytosol] + Water [cytosol] + Protoheme [periplasm] → ADP [cytosol] + proton [cytosol] + Protoheme [cytosol] + hydrogenphosphate [cytosol]

786. L-phenylalanine diffusion extracellular to periplasm (PHE_Ltex)
   L-phenylalanine [extracellular space] ⇌ L-phenylalanine [periplasm]

787. L-phenylalanine transport via proton symport, periplasmatic (PHEt2pp)
   proton [periplasm] + L-phenylalanine [periplasm] → proton [cytosol] + L-phenylalanine [cytosol]

788. Transport of L-Phenylalanine  via Diffusion, periplasmatic (PHEtecpp)
   L-phenylalanine [periplasm] ⇌ L-phenylalanine [cytosol]

789. 3-(3-Hydroxyphenyl)Propionate Glucuronide diffusion extracellular to periplasm (PHPPA_GLCtex)
   3-(3-Hydroxyphenyl)Propionate Glucuronide [extracellular space] ⇌ 3-(3-Hydroxyphenyl)Propionate Glucuronide [periplasm]

790. Glucuronate transport in via proton symport 3-(3-Hydroxyphenyl)Propionate Glucuronide, periplasmatic (PHPPA_GLCt2pp)
   proton [periplasm] + 3-(3-Hydroxyphenyl)Propionate Glucuronide [periplasm] → proton [cytosol] + 3-(3-Hydroxyphenyl)Propionate Glucuronide [cytosol]

791. beta-glucuronidase reaction product export 3-(3-hydroxyphenyl)propionate, periplasmatic (PHPPAtepp)
   p-hydroxyphenylpropionic acid [cytosol] → p-hydroxyphenylpropionic acid [periplasm]

792. p-hydroxyphenylpropionic acid diffusion extracellular to periplasm (PHPPAtex)
   p-hydroxyphenylpropionic acid [extracellular space] ⇌ p-hydroxyphenylpropionic acid [periplasm]

793. Phenacetin Glucuronide diffusion extracellular to periplasm (PHTN_GLCtex)
   Phenacetin Glucuronide [extracellular space] ⇌ Phenacetin Glucuronide [periplasm]

794. Glucuronate transport in via proton symport Phenacetin Glucuronide, periplasmatic (PHTN_GLCt2pp)
   proton [periplasm] + Phenacetin Glucuronide [periplasm] → proton [cytosol] + Phenacetin Glucuronide [cytosol]

795. Pimelate diffusion extracellular to periplasm (PIMEtex)
   Pimelate [extracellular space] ⇌ Pimelate [periplasm]

796. pimelate transport via diffusion, reversible, periplasmatic (PIMEtrpp)
   Pimelate [periplasm] ⇌ Pimelate [cytosol]

797. phosphate transport via ABC system, periplasmatic (PIabcpp)
   ATP [cytosol] + Water [cytosol] + hydrogenphosphate [periplasm] → ADP [cytosol] + proton [cytosol] + 2 hydrogenphosphate [cytosol]

798. PIt6b irreversible, periplasmatic (PIt6bipp)
   proton [periplasm] + hydrogenphosphate [periplasm] → proton [cytosol] + hydrogenphosphate [cytosol]

799. PIt7ir, periplasmatic (PIt7irpp)
   3 Sodium [periplasm] + hydrogenphosphate [periplasm] → 3 Sodium [cytosol] + hydrogenphosphate [cytosol]

800. hydrogenphosphate diffusion extracellular to periplasm (PItex)
   hydrogenphosphate [extracellular space] ⇌ hydrogenphosphate [periplasm]

801. (R)-Pantothenate diffusion extracellular to periplasm (PNTO_Rtex)
   (R)-Pantothenate [extracellular space] ⇌ (R)-Pantothenate [periplasm]

802. Pantothenate sodium symporter, periplasmatic (PNTOt4pp)
   Sodium [periplasm] + (R)-Pantothenate [periplasm] → Sodium [cytosol] + (R)-Pantothenate [cytosol]

803. Diphosphate export via proton symport, periplasmatic (PPIt2epp)
   proton [cytosol] + Diphosphate [cytosol] → proton [periplasm] + Diphosphate [periplasm]

804. Diphosphate diffusion extracellular to periplasm (PPItex)
   Diphosphate [extracellular space] ⇌ Diphosphate [periplasm]

805. Phenylpropanoate diffusion extracellular to periplasm (PPPNtex)
   Phenylpropanoate [extracellular space] ⇌ Phenylpropanoate [periplasm]

806. 3-phenylpropionate transport via proton symport, reversible, periplasmatic (PPPNt2rpp)
   proton [periplasm] + Phenylpropanoate [periplasm] ⇌ proton [cytosol] + Phenylpropanoate [cytosol]

807. Probenecid Acyl Beta-D-Glucuronide diffusion extracellular to periplasm (PROB_GLCtex)
   Probenecid Acyl Beta-D-Glucuronide [extracellular space] ⇌ Probenecid Acyl Beta-D-Glucuronide [periplasm]

808. Glucuronate transport in via proton symport Probenecid Acyl Beta-D-Glucuronide, periplasmatic (PROB_GLCt2pp)
   proton [periplasm] + Probenecid Acyl Beta-D-Glucuronide [periplasm] → proton [cytosol] + Probenecid Acyl Beta-D-Glucuronide [cytosol]

809. beta-glucuronidase reaction product export Probenecid, periplasmatic (PROBtepp)
   Probenecid [cytosol] → Probenecid [periplasm]

810. Probenecid diffusion extracellular to periplasm (PROBtex)
   Probenecid [extracellular space] ⇌ Probenecid [periplasm]

811. Prontosil Glucuronide diffusion extracellular to periplasm (PRONT_GLCtex)
   Prontosil Glucuronide [extracellular space] ⇌ Prontosil Glucuronide [periplasm]

812. Glucuronate transport in via proton symport Prontosil Glucuronide, periplasmatic (PRONT_GLCt2pp)
   proton [periplasm] + Prontosil Glucuronide [periplasm] → proton [cytosol] + Prontosil Glucuronide [cytosol]

813. beta-glucuronidase reaction product export Prontosil, periplasmatic (PRONTtepp)
   Prontosil [cytosol] → Prontosil [periplasm]

814. Prontosil diffusion extracellular to periplasm (PRONTtex)
   Prontosil [extracellular space] ⇌ Prontosil [periplasm]

815. Propranolol Glucuronide diffusion extracellular to periplasm (PROPL_GLCtex)
   Propranolol Glucuronide [extracellular space] ⇌ Propranolol Glucuronide [periplasm]

816. Glucuronate transport in via proton symport Propranolol Glucuronide, periplasmatic (PROPL_GLCt2pp)
   proton [periplasm] + Propranolol Glucuronide [periplasm] → proton [cytosol] + Propranolol Glucuronide [cytosol]

817. beta-glucuronidase reaction product export Propranolol, periplasmatic (PROPLtepp)
   Propranolol [cytosol] → Propranolol [periplasm]

818. Propranolol diffusion extracellular to periplasm (PROPLtex)
   Propranolol [extracellular space] ⇌ Propranolol [periplasm]

819. L-proline diffusion extracellular to periplasm (PRO_Ltex)
   L-proline [extracellular space] ⇌ L-proline [periplasm]

820. Transport of Proline via Pat4, periplasmatic (PROPAT4tepp)
   L-proline [periplasm] ⇌ L-proline [cytosol]

821. L-proline transport via ABC system, periplasmatic (PROabcpp)
   ATP [cytosol] + Water [cytosol] + L-proline [periplasm] → ADP [cytosol] + proton [cytosol] + hydrogenphosphate [cytosol] + L-proline [cytosol]

822. L proline transport in via proton symport, periplasmatic (PROt2pp)
   proton [periplasm] + L-proline [periplasm] → proton [cytosol] + L-proline [cytosol]

823. Na+/Proline-L Symporter, periplasmatic (PROt4pp)
   Sodium [periplasm] + L-proline [periplasm] → Sodium [cytosol] + L-proline [cytosol]

824. Paroxetine Mii Glucuronide diffusion extracellular to periplasm (PRX_MII_GLCtex)
   Paroxetine Mii Glucuronide [extracellular space] ⇌ Paroxetine Mii Glucuronide [periplasm]

825. Glucuronate transport in via proton symport Paroxetine Mii Glucuronide, periplasmatic (PRX_MII_GLCt2pp)
   proton [periplasm] + Paroxetine Mii Glucuronide [periplasm] → proton [cytosol] + Paroxetine Mii Glucuronide [cytosol]

826. beta-glucuronidase reaction product export Paroxetine Mii, periplasmatic (PRX_MIItepp)
   Paroxetine Mii [cytosol] → Paroxetine Mii [periplasm]

827. Paroxetine Mii diffusion extracellular to periplasm (PRX_MIItex)
   Paroxetine Mii [extracellular space] ⇌ Paroxetine Mii [periplasm]

828. Paroxetine Mi Glucuronide diffusion extracellular to periplasm (PRX_MI_GLCtex)
   Paroxetine Mi Glucuronide [extracellular space] ⇌ Paroxetine Mi Glucuronide [periplasm]

829. Glucuronate transport in via proton symport Paroxetine Mi Glucuronide, periplasmatic (PRX_MI_GLCt2pp)
   proton [periplasm] + Paroxetine Mi Glucuronide [periplasm] → proton [cytosol] + Paroxetine Mi Glucuronide [cytosol]

830. beta-glucuronidase reaction product export Paroxetine Mi, periplasmatic (PRX_MItepp)
   Paroxetine Mi [cytosol] → Paroxetine Mi [periplasm]

831. Paroxetine Mi diffusion extracellular to periplasm (PRX_MItex)
   Paroxetine Mi [extracellular space] ⇌ Paroxetine Mi [periplasm]

832. Putrescine diffusion extracellular to periplasm (PTRCtex)
   Putrescine [extracellular space] ⇌ Putrescine [periplasm]

833. Putrescine-ABC transport, periplasmatic (PTRCabcpp), EC 3.6.3.31
   ATP [cytosol] + Water [cytosol] + Putrescine [periplasm] → ADP [cytosol] + proton [cytosol] + hydrogenphosphate [cytosol] + Putrescine [cytosol]

834. putrescine transport in via proton symport, periplasmatic (PTRCt2pp)
   proton [periplasm] + Putrescine [periplasm] → proton [cytosol] + Putrescine [cytosol]

835. pitavastatin-glucuronide diffusion extracellular to periplasm (PTVSTGLUCtex)
   pitavastatin-glucuronide [extracellular space] ⇌ pitavastatin-glucuronide [periplasm]

836. Glucuronate transport in via proton symport pitavastatin-glucuronide, periplasmatic (PTVSTGLUCt2pp)
   proton [periplasm] + pitavastatin-glucuronide [periplasm] → proton [cytosol] + pitavastatin-glucuronide [cytosol]

837. beta-glucuronidase reaction product export pitavastatin, periplasmatic (PTVSTtepp)
   pitavastatin [cytosol] → pitavastatin [periplasm]

838. pitavastatin diffusion extracellular to periplasm (PTVSTtex)
   pitavastatin [extracellular space] ⇌ pitavastatin [periplasm]

839. pravastatin glucuronide diffusion extracellular to periplasm (PVSGLUCtex)
   pravastatin glucuronide [extracellular space] ⇌ pravastatin glucuronide [periplasm]

840. Glucuronate transport in via proton symport pravastatin glucuronide, periplasmatic (PVSGLUCt2pp)
   proton [periplasm] + pravastatin glucuronide [periplasm] → proton [cytosol] + pravastatin glucuronide [cytosol]

841. beta-glucuronidase reaction product export pravastatin, periplasmatic (PVStepp)
   pravastatin [cytosol] → pravastatin [periplasm]

842. pravastatin diffusion extracellular to periplasm (PVStex)
   pravastatin [extracellular space] ⇌ pravastatin [periplasm]

843. Lactam N-Glucuronide Of R406 diffusion extracellular to periplasm (R406_GLCtex)
   Lactam N-Glucuronide Of R406 [extracellular space] ⇌ Lactam N-Glucuronide Of R406 [periplasm]

844. Glucuronate transport in via proton symport Lactam N-Glucuronide Of R406, periplasmatic (R406_GLCt2pp)
   proton [periplasm] + Lactam N-Glucuronide Of R406 [periplasm] → proton [cytosol] + Lactam N-Glucuronide Of R406 [cytosol]

845. beta-glucuronidase reaction product export R406, periplasmatic (R406tepp)
   R406 [cytosol] → R406 [periplasm]

846. R406 diffusion extracellular to periplasm (R406tex)
   R406 [extracellular space] ⇌ R406 [periplasm]

847. Glucuronide R529 diffusion extracellular to periplasm (R529_GLCtex)
   Glucuronide R529 [extracellular space] ⇌ Glucuronide R529 [periplasm]

848. Glucuronate transport in via proton symport Glucuronide R529, periplasmatic (R529_GLCt2pp)
   proton [periplasm] + Glucuronide R529 [periplasm] → proton [cytosol] + Glucuronide R529 [cytosol]

849. beta-glucuronidase reaction product export R529, periplasmatic (R529tepp)
   R529 [cytosol] → R529 [periplasm]

850. R529 diffusion extracellular to periplasm (R529tex)
   R529 [extracellular space] ⇌ R529 [periplasm]

851. R788 (Fostamatinib) diffusion extracellular to periplasm (R788tex)
   R788 (Fostamatinib) [extracellular space] ⇌ R788 (Fostamatinib) [periplasm]

852. regorafenib-N-?î?Ö-glucuronide diffusion extracellular to periplasm (REGFNB_GLCtex)
   regorafenib-N-ß-glucuronide [extracellular space] ⇌ regorafenib-N-ß-glucuronide [periplasm]

853. Glucuronate transport in via proton symport regorafenib-glucuronide, periplasmatic (REGFNB_GLCt2pp)
   proton [periplasm] + regorafenib-N-ß-glucuronide [periplasm] → proton [cytosol] + regorafenib-N-ß-glucuronide [cytosol]

854. beta-glucuronidase reaction product export regorafenib, periplasmatic (REGFNBtepp)
   Regorafenib [cytosol] → Regorafenib [periplasm]

855. Regorafenib diffusion extracellular to periplasm (REGFNBtex)
   Regorafenib [extracellular space] ⇌ Regorafenib [periplasm]

856. Repaglinide Acyl-Beta-D-Glucuronide diffusion extracellular to periplasm (REP_GLCtex)
   Repaglinide Acyl-Beta-D-Glucuronide [extracellular space] ⇌ Repaglinide Acyl-Beta-D-Glucuronide [periplasm]

857. Glucuronate transport in via proton symport Repaglinide Acyl-Beta-D-Glucuronide, periplasmatic (REP_GLCt2pp)
   proton [periplasm] + Repaglinide Acyl-Beta-D-Glucuronide [periplasm] → proton [cytosol] + Repaglinide Acyl-Beta-D-Glucuronide [cytosol]

858. beta-glucuronidase reaction product export Repaglinide, periplasmatic (REPtepp)
   Repaglinide [cytosol] → Repaglinide [periplasm]

859. Repaglinide diffusion extracellular to periplasm (REPtex)
   Repaglinide [extracellular space] ⇌ Repaglinide [periplasm]

860. D-ribose diffusion extracellular to periplasm (RIB_Dtex)
   D-ribose [extracellular space] ⇌ D-ribose [periplasm]

861. D-ribose transport via ABC system, periplasmatic (RIBabcpp), EC 3.6.3.17
   ATP [cytosol] + Water [cytosol] + D-ribose [periplasm] → ADP [cytosol] + proton [cytosol] + hydrogenphosphate [cytosol] + D-ribose [cytosol]

862. D-ribose transport out via ABC system, periplasmatic (RIBABCtepp)
   ATP [cytosol] + Water [cytosol] + D-ribose [cytosol] → ADP [cytosol] + proton [cytosol] + hydrogenphosphate [cytosol] + D-ribose [periplasm]

863. L-Rhamnose diffusion extracellular to periplasm (RMNtex)
   L-Rhamnose [extracellular space] ⇌ L-Rhamnose [periplasm]

864. L-rhamnose transport via proton symport, periplasmatic (RMNt2pp)
   proton [periplasm] + L-Rhamnose [periplasm] ⇌ proton [cytosol] + L-Rhamnose [cytosol]

865. SKF 104557 Carbamyl Glucuronide diffusion extracellular to periplasm (RPN_104557_CB_GLCtex)
   SKF 104557 Carbamyl Glucuronide [extracellular space] ⇌ SKF 104557 Carbamyl Glucuronide [periplasm]

866. Glucuronate transport in via proton symport SKF 104557 Carbamyl Glucuronide, periplasmatic (RPN_104557_CB_GLCt2pp)
   proton [periplasm] + SKF 104557 Carbamyl Glucuronide [periplasm] → proton [cytosol] + SKF 104557 Carbamyl Glucuronide [cytosol]

867. beta-glucuronidase reaction product export SKF 104557  (N-Despropyl Ropinirole), periplasmatic (RPN_104557tepp)
   SKF 104557 (N-Despropyl Ropinirole) [cytosol] → SKF 104557 (N-Despropyl Ropinirole) [periplasm]

868. SKF 104557  (N-Despropyl Ropinirole) diffusion extracellular to periplasm (RPN_104557tex)
   SKF 104557 (N-Despropyl Ropinirole) [extracellular space] ⇌ SKF 104557 (N-Despropyl Ropinirole) [periplasm]

869. SKF 96990 Glucuronide diffusion extracellular to periplasm (RPN_96990_GLCtex)
   SKF 96990 Glucuronide [extracellular space] ⇌ SKF 96990 Glucuronide [periplasm]

870. Glucuronate transport in via proton symport SKF 96990 Glucuronide, periplasmatic (RPN_96990_GLCt2pp)
   proton [periplasm] + SKF 96990 Glucuronide [periplasm] → proton [cytosol] + SKF 96990 Glucuronide [cytosol]

871. beta-glucuronidase reaction product export SKF 96990, periplasmatic (RPN_96990tepp)
   SKF 96990 [cytosol] → SKF 96990 [periplasm]

872. SKF 96990 diffusion extracellular to periplasm (RPN_96990tex)
   SKF 96990 [extracellular space] ⇌ SKF 96990 [periplasm]

873. SKF 89124 Glucuronide diffusion extracellular to periplasm (RPN_OH_GLCtex)
   SKF 89124 Glucuronide [extracellular space] ⇌ SKF 89124 Glucuronide [periplasm]

874. Glucuronate transport in via proton symport SKF 89124 Glucuronide, periplasmatic (RPN_OH_GLCt2pp)
   proton [periplasm] + SKF 89124 Glucuronide [periplasm] → proton [cytosol] + SKF 89124 Glucuronide [cytosol]

875. beta-glucuronidase reaction product export Hydroxy Ropinirole, periplasmatic (RPN_OHtepp)
   Hydroxy Ropinirole [cytosol] → Hydroxy Ropinirole [periplasm]

876. Hydroxy Ropinirole diffusion extracellular to periplasm (RPN_OHtex)
   Hydroxy Ropinirole [extracellular space] ⇌ Hydroxy Ropinirole [periplasm]

877. rosuvastatin-glucuronide diffusion extracellular to periplasm (RSVGLUCtex)
   rosuvastatin-glucuronide [extracellular space] ⇌ rosuvastatin-glucuronide [periplasm]

878. Glucuronate transport in via proton symport rosuvastatin-glucuronide, periplasmatic (RSVGLUCt2pp)
   proton [periplasm] + rosuvastatin-glucuronide [periplasm] → proton [cytosol] + rosuvastatin-glucuronide [cytosol]

879. beta-glucuronidase reaction product export rosuvastatin, periplasmatic (RSVtepp)
   rosuvastatin [cytosol] → rosuvastatin [periplasm]

880. rosuvastatin diffusion extracellular to periplasm (RSVtex)
   rosuvastatin [extracellular space] ⇌ rosuvastatin [periplasm]

881. R-6-Hydroxywarfarin Glucuronate diffusion extracellular to periplasm (R_6OH_WARF_GLCtex)
   R-6-Hydroxywarfarin Glucuronate [extracellular space] ⇌ R-6-Hydroxywarfarin Glucuronate [periplasm]

882. Glucuronate transport in via proton symport R-6-Hydroxywarfarin Glucuronate, periplasmatic (R_6OH_WARF_GLCt2pp)
   R-6-Hydroxywarfarin Glucuronate [periplasm] + proton [periplasm] → R-6-Hydroxywarfarin Glucuronate [cytosol] + proton [cytosol]

883. beta-glucuronidase reaction product export R-6-Hydroxywarfarin, periplasmatic (R_6OH_WARFtepp)
   R-6-Hydroxywarfarin [cytosol] → R-6-Hydroxywarfarin [periplasm]

884. R-6-Hydroxywarfarin diffusion extracellular to periplasm (R_6OH_WARFtex)
   R-6-Hydroxywarfarin [extracellular space] ⇌ R-6-Hydroxywarfarin [periplasm]

885. R-7-Hydroxy Warfarin Glucuronate diffusion extracellular to periplasm (R_7OH_WARF_GLCtex)
   R-7-Hydroxy Warfarin Glucuronate [extracellular space] ⇌ R-7-Hydroxy Warfarin Glucuronate [periplasm]

886. Glucuronate transport in via proton symport R-7-Hydroxy Warfarin Glucuronate, periplasmatic (R_7OH_WARF_GLCt2pp)
   R-7-Hydroxy Warfarin Glucuronate [periplasm] + proton [periplasm] → R-7-Hydroxy Warfarin Glucuronate [cytosol] + proton [cytosol]

887. beta-glucuronidase reaction product export R-7-Hydroxywarfarin, periplasmatic (R_7OH_WARFtepp)
   R-7-Hydroxywarfarin [cytosol] → R-7-Hydroxywarfarin [periplasm]

888. R-7-Hydroxywarfarin diffusion extracellular to periplasm (R_7OH_WARFtex)
   R-7-Hydroxywarfarin [extracellular space] ⇌ R-7-Hydroxywarfarin [periplasm]

889. R-8-Hydroxywarfarin Glucuronate diffusion extracellular to periplasm (R_8OH_WARF_GLCtex)
   R-8-Hydroxywarfarin Glucuronate [extracellular space] ⇌ R-8-Hydroxywarfarin Glucuronate [periplasm]

890. Glucuronate transport in via proton symport R-8-Hydroxywarfarin Glucuronate, periplasmatic (R_8OH_WARF_GLCt2pp)
   R-8-Hydroxywarfarin Glucuronate [periplasm] + proton [periplasm] → R-8-Hydroxywarfarin Glucuronate [cytosol] + proton [cytosol]

891. beta-glucuronidase reaction product export R-8-Hydroxywarfarin, periplasmatic (R_8OH_WARFtepp)
   R-8-Hydroxywarfarin [cytosol] → R-8-Hydroxywarfarin [periplasm]

892. R-8-Hydroxywarfarin diffusion extracellular to periplasm (R_8OH_WARFtex)
   R-8-Hydroxywarfarin [extracellular space] ⇌ R-8-Hydroxywarfarin [periplasm]

893. Salicin diffusion extracellular to periplasm (SALCNtex)
   Salicin [extracellular space] ⇌ Salicin [periplasm]

894. salicin transport via PEP:Pyr PTS, periplasmatic (SALCptspp)
   Phosphoenolpyruvate [cytosol] + Salicin [periplasm] → Pyruvate [cytosol] + Salicin 6-phosphate [cytosol]

895. D-glucitol diffusion extracellular to periplasm (SBT_Dtex)
   D-glucitol [extracellular space] ⇌ D-glucitol [periplasm]

896. D sorbitol transport via PEPPyr PTS, periplasmatic (SBTptspp)
   Phosphoenolpyruvate [cytosol] + D-glucitol [periplasm] → Pyruvate [cytosol] + D-Sorbitol 6-phosphate [cytosol]

897. beta-glucuronidase reaction product export Sb-611855 (Intermediate Of M3), periplasmatic (SB_611855tepp)
   Sb-611855 (Intermediate Of M3) [cytosol] → Sb-611855 (Intermediate Of M3) [periplasm]

898. Sb-611855 (Intermediate Of M3) diffusion extracellular to periplasm (SB_611855tex)
   Sb-611855 (Intermediate Of M3) [extracellular space] ⇌ Sb-611855 (Intermediate Of M3) [periplasm]

899. beta-glucuronidase reaction product export Sb_Y (Intermediate Of M4), periplasmatic (SB_Ytepp)
   Sb_Y (Intermediate Of M4) [cytosol] → Sb_Y (Intermediate Of M4) [periplasm]

900. Sb_Y (Intermediate Of M4) diffusion extracellular to periplasm (SB_Ytex)
   Sb_Y (Intermediate Of M4) [extracellular space] ⇌ Sb_Y (Intermediate Of M4) [periplasm]

901. SCH 488128 diffusion extracellular to periplasm (SCH_488128tex)
   SCH 488128 [extracellular space] ⇌ SCH 488128 [periplasm]

902. Glucuronate transport in via proton symport SCH 488128, periplasmatic (SCH_488128t2pp)
   proton [periplasm] + SCH 488128 [periplasm] → proton [cytosol] + SCH 488128 [cytosol]

903. SCH 57871 Glucuronide diffusion extracellular to periplasm (SCH_57871_GLCtex)
   SCH 57871 Glucuronide [extracellular space] ⇌ SCH 57871 Glucuronide [periplasm]